Pathway: Naphthalene degradation - Paenibacillus sp. FSL R5-0345
KEGG pathway paef00626
Organism: Paenibacillus sp. FSL R5-0345 (Prokaryotes > Bacteria > Bacilli > Paenibacillus)
Derived from the reference map by orthology, which does not show that the pathway is active here.
Class: Metabolism > Xenobiotics biodegradation and metabolism

[Reactions]
  1-Hydroxymethylnaphthalene => 1-Naphthaldehyde. 1-Hydroxymethylnaphthalene + NAD+ <=> 1-Naphthaldehyde + NADH + H+ (R06917, EC 1.1.1.1). Catalysed by S-(hydroxymethyl)glutathione dehydrogenase / alcohol dehydrogenase: R50345_16500; acetaldehyde dehydrogenase / alcohol dehydrogenase: R50345_21790; alcohol dehydrogenase, propanol-preferring: R50345_30345.
  (2-Naphthyl)methanol => 2-Naphthaldehyde. (2-Naphthyl)methanol + NAD+ <=> 2-Naphthaldehyde + NADH + H+ (R06927, EC 1.1.1.1). Catalysed by S-(hydroxymethyl)glutathione dehydrogenase / alcohol dehydrogenase: R50345_16500; acetaldehyde dehydrogenase / alcohol dehydrogenase: R50345_21790; alcohol dehydrogenase, propanol-preferring: R50345_30345.
